Folate biosynthesis - Bordetella pertussis B1917
KEGG pathway bpet00790
Organism: Bordetella pertussis B1917 (Prokaryotes > Bacteria > Betaproteobacteria > Bordetella)
Genes are placed on KEGG's reference pathway by orthology. The organism may not use every step.
Class: Metabolism > Metabolism of cofactors and vitamins

[PreQ1 biosynthesis, GTP => 7-Aminomethyl-7-deazaguanine (module M00988, complete in this genome)]
1. GTP => Formamidopyrimidine nucleoside triphosphate. GTP + H2O <=> Formamidopyrimidine nucleoside triphosphate (R00428, EC 3.5.4.16). Catalysed by GTP cyclohydrolase IB: B1917_1057.
2. Formamidopyrimidine nucleoside triphosphate => 2,5-Diaminopyrimidine nucleoside triphosphate. Formamidopyrimidine nucleoside triphosphate + H2O <=> 2,5-Diaminopyrimidine nucleoside triphosphate + Formate (R05046, EC 3.5.4.16). Catalysed by GTP cyclohydrolase IB: B1917_1057.
3. 2,5-Diaminopyrimidine nucleoside triphosphate <=> 2,5-Diamino-6-(5'-triphosphoryl-3',4'-trihydroxy-2'-oxopentyl)-amino-4-oxopyrimidine (R05048, EC 3.5.4.16). Catalysed by GTP cyclohydrolase IB: B1917_1057.
4. 2,5-Diamino-6-(5'-triphosphoryl-3',4'-trihydroxy-2'-oxopentyl)-amino-4-oxopyrimidine => 7,8-Dihydroneopterin 3'-triphosphate. 7,8-Dihydroneopterin 3'-triphosphate + H2O <=> 2,5-Diamino-6-(5'-triphosphoryl-3',4'-trihydroxy-2'-oxopentyl)-amino-4-oxopyrimidine (R04639, EC 3.5.4.16). Catalysed by GTP cyclohydrolase IB: B1917_1057.
5. 7,8-Dihydroneopterin 3'-triphosphate => 6-Carboxy-5,6,7,8-tetrahydropterin. 7,8-Dihydroneopterin 3'-triphosphate + H2O <=> 6-Carboxy-5,6,7,8-tetrahydropterin + Acetaldehyde + Triphosphate (R09959, EC 4.1.2.50). Catalysed by 6-pyruvoyltetrahydropterin/6-carboxytetrahydropterin synthase: B1917_1192.
6. 6-Carboxy-5,6,7,8-tetrahydropterin => 7-Carboxy-7-carbaguanine. 6-Carboxy-5,6,7,8-tetrahydropterin <=> 7-Carboxy-7-carbaguanine + Ammonia (R10002, EC 4.3.99.3). Catalysed by 7-carboxy-7-deazaguanine synthase: B1917_1193.
7. 7-Carboxy-7-carbaguanine => 7-Cyano-7-carbaguanine. 2 ATP + Ammonia + 7-Carboxy-7-carbaguanine <=> 2 AMP + 2 Diphosphate + 7-Cyano-7-carbaguanine (R09978, EC 6.3.4.20). Catalysed by 7-cyano-7-deazaguanine synthase: B1917_0220.
8. 7-Cyano-7-carbaguanine => 7-Aminomethyl-7-carbaguanine. 7-Aminomethyl-7-carbaguanine + 2 NADP+ <=> 7-Cyano-7-carbaguanine + 2 NADPH + 2 H+ (R07605, EC 1.7.1.13). Catalysed by 7-cyano-7-deazaguanine reductase: queF (B1917_1862).

[Molybdenum cofactor biosynthesis, GTP => molybdenum cofactor (module M00880, complete in this genome)]
1. GTP => (8S)-3',8-Cyclo-7,8-dihydroguanosine 5'-triphosphate. GTP + S-Adenosyl-L-methionine + Reduced acceptor <=> (8S)-3',8-Cyclo-7,8-dihydroguanosine 5'-triphosphate + 5'-Deoxyadenosine + L-Methionine + Acceptor (R09394, EC 4.1.99.22). Catalysed by GTP 3',8-cyclase: moaA (B1917_1145).
2. (8S)-3',8-Cyclo-7,8-dihydroguanosine 5'-triphosphate => Precursor Z. (8S)-3',8-Cyclo-7,8-dihydroguanosine 5'-triphosphate + H2O <=> Precursor Z + Diphosphate (R11372, EC 4.6.1.17). Catalysed by cyclic pyranopterin monophosphate synthase: moaC (B1917_1140).
3. Precursor Z => Molybdopterin. Precursor Z + 2 Thiocarboxy-[sulfur-carrier protein] <=> Molybdopterin + 2 Sulfur-carrier protein (R09395, EC 2.8.1.12). Catalysed by molybdopterin synthase catalytic subunit: moaE (B1917_1142).
4. Molybdopterin => Adenylated molybdopterin. ATP + Molybdopterin <=> Diphosphate + Adenylated molybdopterin (R09726, EC 2.7.7.75). Catalysed by molybdopterin adenylyltransferase: moaB (B1917_1143); molybdopterin adenylyltransferase: mogA (B1917_2832).
5. Adenylated molybdopterin => Molybdoenzyme molybdenum cofactor. Adenylated molybdopterin + Molybdate <=> Molybdoenzyme molybdenum cofactor + AMP + H2O (R09735, EC 2.10.1.1). Catalysed by molybdopterin molybdotransferase: moeA (B1917_2392), moeA (B1917_1144).

[Tetrahydrofolate biosynthesis, GTP => THF (module M00126, partly present)]
1. GTP => Formamidopyrimidine nucleoside triphosphate. Reaction R00428 (B1917_1057), as in step 1 of module M00988.
2. Formamidopyrimidine nucleoside triphosphate => 2,5-Diaminopyrimidine nucleoside triphosphate. Reaction R05046 (B1917_1057), as in step 2 of module M00988.
3. 2,5-Diaminopyrimidine nucleoside triphosphate => 2,5-Diamino-6-(5'-triphosphoryl-3',4'-trihydroxy-2'-oxopentyl)-amino-4-oxopyrimidine. Reaction R05048 (B1917_1057), as in step 3 of module M00988.
4. 2,5-Diamino-6-(5'-triphosphoryl-3',4'-trihydroxy-2'-oxopentyl)-amino-4-oxopyrimidine => 7,8-Dihydroneopterin 3'-triphosphate. Reaction R04639 (B1917_1057), as in step 4 of module M00988.
5. 7,8-Dihydroneopterin 3'-triphosphate => Dihydroneopterin phosphate. Reaction R04638. No gene is listed for this step.
6. Dihydroneopterin phosphate => 7,8-Dihydroneopterin. Reaction R04621. No gene is listed for this step.
7. 7,8-Dihydroneopterin => 6-(Hydroxymethyl)-7,8-dihydropterin. 7,8-Dihydroneopterin <=> Glycolaldehyde + 6-(Hydroxymethyl)-7,8-dihydropterin (R03504, EC 4.1.2.25). Catalysed by 7,8-dihydroneopterin aldolase/epimerase/oxygenase: folB (B1917_0549).
8. 6-(Hydroxymethyl)-7,8-dihydropterin => 6-Hydroxymethyl-7,8-dihydropterin diphosphate. ATP + 6-(Hydroxymethyl)-7,8-dihydropterin <=> AMP + 6-Hydroxymethyl-7,8-dihydropterin diphosphate (R03503, EC 2.7.6.3). Catalysed by 2-amino-4-hydroxy-6-hydroxymethyldihydropteridine diphosphokinase: folK (B1917_0242).
9. From the product of step 7: 6-(Hydroxymethyl)-7,8-dihydropterin => Dihydropteroate. 6-(Hydroxymethyl)-7,8-dihydropterin + 4-Aminobenzoate <=> Dihydropteroate + H2O (R03066, EC 2.5.1.15). Catalysed by dihydropteroate synthase: folP (B1917_2770).
10. From the product of step 8: 6-Hydroxymethyl-7,8-dihydropterin diphosphate => Dihydropteroate. 6-Hydroxymethyl-7,8-dihydropterin diphosphate + 4-Aminobenzoate <=> Diphosphate + Dihydropteroate (R03067, EC 2.5.1.15). Catalysed by dihydropteroate synthase: folP.
11. Dihydropteroate => Dihydrofolate. ATP + Dihydropteroate + L-Glutamate <=> ADP + Orthophosphate + Dihydrofolate (R02237, EC 6.3.2.12, 6.3.2.17). Catalysed by dihydrofolate synthase / folylpolyglutamate synthase: folC (B1917_2447).
12. Dihydrofolate <=> Tetrahydrofolate. Tetrahydrofolate + NAD+ <=> Dihydrofolate + NADH + H+ (R00936, EC 1.5.1.3). Catalysed by dihydrofolate reductase: folA (B1917_0667). Alternatively: Tetrahydrofolate + NADP+ <=> Dihydrofolate + NADPH + H+ (R00939, EC 1.5.1.3). Catalysed by dihydrofolate reductase: folA.

[Further reactions]
* GTP => 2,5-Diamino-6-(5-phospho-D-ribosylamino)pyrimidin-4(3H)-one. GTP + 4 H2O <=> Formate + 2,5-Diamino-6-(5-phospho-D-ribosylamino)pyrimidin-4(3H)-one + 2 Orthophosphate (R00425, EC 3.5.4.25). Catalysed by 3,4-dihydroxy 2-butanone 4-phosphate synthase / GTP cyclohydrolase II: ribB (B1917_3263).
* 7,8-Dihydroneopterin 3'-triphosphate => 6-Pyruvoyltetrahydropterin. 7,8-Dihydroneopterin 3'-triphosphate <=> 6-Pyruvoyltetrahydropterin + Triphosphate (R04286, EC 4.2.3.12). Catalysed by 6-pyruvoyltetrahydropterin/6-carboxytetrahydropterin synthase: B1917_1192.
* 7,8-Dihydroneopterin => 7,8-Dihydroxanthopterin. 7,8-Dihydroneopterin + Oxygen <=> 7,8-Dihydroxanthopterin + Formate + Glycolaldehyde (R11037, EC 1.13.11.81). Catalysed by 7,8-dihydroneopterin aldolase/epimerase/oxygenase: folB.
* 7,8-Dihydroneopterin <=> 7,8-Dihydromonapterin (R11073, EC 5.1.99.8). Catalysed by 7,8-dihydroneopterin aldolase/epimerase/oxygenase: folB.
* Dihydrofolate <=> Folate. Dihydrofolate + NAD+ <=> Folate + NADH + H+ (R02235, EC 1.5.1.3). Catalysed by dihydrofolate reductase: folA.
* Folate => Tetrahydrofolate. Tetrahydrofolate + 2 NAD+ <=> Folate + 2 NADH + 2 H+ (R00937, EC 1.5.1.3). Catalysed by dihydrofolate reductase: folA.
* Tetrahydrofolate <=> THF-L-glutamate. ATP + Tetrahydrofolate + L-Glutamate <=> ADP + Orthophosphate + THF-L-glutamate (R00942, EC 6.3.2.17). Catalysed by dihydrofolate synthase / folylpolyglutamate synthase: folC.
* Folate => Tetrahydrofolate. Tetrahydrofolate + 2 NADP+ <=> Folate + 2 NADPH + 2 H+ (R00940, EC 1.5.1.3). Catalysed by dihydrofolate reductase: folA.
* Dihydrofolate <=> Folate. Dihydrofolate + NADP+ <=> Folate + NADPH + H+ (R02236, EC 1.5.1.3). Catalysed by dihydrofolate reductase: folA.
* 4a-Hydroxytetrahydrobiopterin => Dihydrobiopterin. 4a-Hydroxytetrahydrobiopterin <=> Dihydrobiopterin + H2O (R04734, EC 4.2.1.96). Catalysed by 4a-hydroxytetrahydrobiopterin dehydratase: phhB (B1917_3107).
* 7,8-Dihydrobiopterin => Tetrahydrobiopterin. Tetrahydrobiopterin + NADP+ <=> 7,8-Dihydrobiopterin + NADPH + H+ (R11765, EC 1.5.1.3). Catalysed by dihydrofolate reductase: folA.
* Molybdoenzyme molybdenum cofactor => Guanylyl molybdenum cofactor. Molybdoenzyme molybdenum cofactor + GTP <=> Guanylyl molybdenum cofactor + Diphosphate (R11581, EC 2.7.7.77). Catalysed by molybdenum cofactor guanylyltransferase: mobA (B1917_2391).
* Molybdoenzyme molybdenum cofactor => Cytidylyl molybdenum cofactor. Molybdoenzyme molybdenum cofactor + CTP <=> Cytidylyl molybdenum cofactor + Diphosphate (R11582, EC 2.7.7.76). Catalysed by molybdenum cofactor cytidylyltransferase: B1917_3477.
* Chorismate => 4-Amino-4-deoxychorismate. Chorismate + L-Glutamine <=> 4-Amino-4-deoxychorismate + L-Glutamate (R01716, EC 2.6.1.85). Catalysed by para-aminobenzoate synthetase component I: B1917_0581.
* 4-Amino-4-deoxychorismate => 4-Aminobenzoate. 4-Amino-4-deoxychorismate <=> 4-Aminobenzoate + Pyruvate (R05553, EC 4.1.3.38). Catalysed by 4-amino-4-deoxychorismate lyase: B1917_0580.
* THF-polyglutamate <=> THF-polyglutamate. ATP + THF-polyglutamate(n) + L-Glutamate <=> ADP + Orthophosphate + THF-polyglutamate(n+1) (R04241, EC 6.3.2.17). Catalysed by dihydrofolate synthase / folylpolyglutamate synthase: folC.

[Modules complete in this genome]
* Molybdenum cofactor biosynthesis, GTP => molybdenum cofactor (M00880)
* PreQ1 biosynthesis, GTP => 7-Aminomethyl-7-deazaguanine (M00988)
